Glycerophospholipid metabolism in an organism or community that the file does not name
Subsystem of iThom (maureencarey/paradigm), a genome-scale metabolic model of an organism or community that the file does not name. It holds 33 reactions and 5 genes.
The model file names no subsystems; reactions are grouped by the subsystem or pathway that their identifiers have in BiGG, VMH, KEGG or MetaCyc, so a group may be only a fragment of its pathway.

1. CDP-diacylglycerol synthetase (n-C16:1), EC 2.7.7.41
   CTP + H+ + 1,2-dihexadec-9-enoyl-sn-glycerol 3-phosphate -> CDP-1,2-dihexadec-9-enoylglycerol + Diphosphate  (cytoplasm)
   MetaNetX MNXR97159

2. Phosphatidylserine decarboxylase (n-C12:0), EC 4.1.1.65
   H+ + Phosphatidylserine (didodecanoyl, n-C12:0) -> CO2 + Phosphatidylethanolamine (didodecanoyl, n-C12:0)  (cytoplasm)
   MetaNetX MNXR103229

3. Phosphatidylserine decarboxylase (n-C16:0), EC 4.1.1.65
   H+ + Phosphatidylserine (dihexadecanoyl, n-C16:0) -> CO2 + Phosphatidylethanolamine (dihexadecanoyl, n-C16:0)  (cytoplasm)
   MetaNetX MNXR103232

4. CDP-diacylglycerol synthetase (18:1(9Z)/16:0)
   CTP + 3 H+ + 1-(9Z)-octadecenoyl,2-hexadecanoyl-sn-glycerol 3-phosphate -> CDP-1-(11Z)-octadecenoyl,2-hexadecanoyl-sn-glycerol + Diphosphate  (cytoplasm)
   MetaNetX MNXR96549

5. Lysophospholipase (18:0)
   1-Acyl-sn-glycero-3-phosphoethanolamine (n-C18:0) + H2O -> Sn-Glycero-3-phosphoethanolamine + H+ + Octadecanoate (n-C18:0)  (cytoplasm)
   MetaNetX MNXR143196

6. Glycerophosphodiester phosphodiesterase (Glycerophosphoethanolamine), EC 3.1.4.2, 3.1.4.46
   Sn-Glycero-3-phosphoethanolamine + H2O -> Ethanolamine + Glycerol 3-phosphate + H+  (cytoplasm)
   Rhea 29319, 29322; KEGG R01470; MetaNetX MNXR100411

7. Ethanolamine kinase, EC 2.7.1.82
   ATP + Ethanolamine -> ADP + Ethanolamine phosphate + H+  (cytoplasm)
   Rhea 13071, 13069; KEGG R01468; MetaNetX MNXR97969

8. Phosphoethanolamine cytidyltransferase, EC 2.7.7.14
   CTP + Ethanolamine phosphate + H+ -> CDPethanolamine + Diphosphate  (cytoplasm)
   Rhea 24594, 24595; KEGG R02038; MetaNetX MNXR102498

9. CDP-ethanolamine: diacylglycerol ethanolamine phosphotransferase (18:0/18:1(9Z))
   1,2-Diacyl-sn-glycerol (1-octadecanoyl,2-(9Z)-octadecenoyl, 18:0/18:1(9Z)) + CDPethanolamine -> CMP + H+ + Phosphatidylethanolamine (18:0/18:1(9Z))  (cytoplasm)
   MetaNetX MNXR97970

10. CDP-ethanolamine: diacylglycerol ethanolamine phosphotransferase (18:1(11Z)/18:1(9Z))
   1,2-Diacyl-sn-glycerol (1-(11Z)-octadecenoyl,2-(9Z)-octadecenoyl, 18:1(11Z)/18:1(9Z)) + CDPethanolamine -> CMP + H+ + Phosphatidylethanolamine (18:1(11Z)/18:1(9Z))  (cytoplasm)
   MetaNetX MNXR97971

11. CDP-ethanolamine: diacylglycerol ethanolamine phosphotransferase (18:1(9Z)/18:1(9Z))
   1,2-Diacyl-sn-glycerol (1,2-di-(9Z)-octadecenoyl, 18:1(9Z)/18:1(9Z)) + CDPethanolamine -> CMP + H+ + Phosphatidylethanolamine (18:1(9Z)/18:1(9Z))  (cytoplasm)
   MetaNetX MNXR97972

12. Glycerol 3 phosphate dehydrogenase  menaquinone 7
   Glycerol 3-phosphate + Menaquinone 7 -> Dihydroxyacetone phosphate + Menaquinol 7  (cytoplasm)
   MetaNetX MNXR99879

13. Glycerol 3 phosphate dehydrogenase  NAD, EC 1.1.1.94, 1.1.1.8
   Dihydroxyacetone phosphate + H+ + NADH -> Glycerol 3-phosphate + NAD+  (cytoplasm)
   Rhea 11095, 11092; KEGG R00842; MetaNetX MNXR99876

14. Glycerol-3-phosphate dehydrogenase [NAD(P)], EC 1.1.1.94
   Dihydroxyacetone phosphate + H+ + NADPH -> Glycerol 3-phosphate + NADP+  (cytoplasm)
   Rhea 11096, 11099; KEGG R00844; MetaNetX MNXR99877

15. Glycerol-3-phosphate oxidase, EC 1.1.3.21
   Dihydroxyacetone phosphate + Hydrogen peroxide -> Glycerol 3-phosphate + O2  (cytoplasm)
   Rhea 18369, 18372; KEGG R00846; MetaNetX MNXR99890

16. Lysophospholipase (18:1(9Z))
   1-Acyl-sn-glycero-3-phosphoethanolamine (18:1(9Z)) + H2O -> Sn-Glycero-3-phosphoethanolamine + H+ + Octadecenoate (18:1(9Z))  (cytoplasm)
   MetaNetX MNXR101198

17. CDP-diacylglycerol synthetase (n-C12:0), EC 2.7.7.41
   CTP + H+ + 1,2-didodecanoyl-sn-glycerol 3-phosphate -> CDP-1,2-didodecanoylglycerol + Diphosphate  (cytoplasm)
   MetaNetX MNXR97154

18. CDP-diacylglycerol synthetase (n-C14:1), EC 2.7.7.41
   CTP + H+ + 1,2-ditetradec-7-enoyl-sn-glycerol 3-phosphate -> CDP-1,2-ditetradec-7-enoylglycerol + Diphosphate  (cytoplasm)
   MetaNetX MNXR97156

19. CDP-diacylglycerol synthetase (n-C16:0), EC 2.7.7.41
   CTP + H+ + 1,2-dihexadecanoyl-sn-glycerol 3-phosphate -> CDP-1,2-dihexadecanoylglycerol + Diphosphate  (cytoplasm)
   MetaNetX MNXR97157

20. Phosphatidylserine decarboxylase (n-C14:0)
   H+ + Phosphatidylserine (ditetradecanoyl, n-C14:0) -> CO2 + Phosphatidylethanolamine (ditetradecanoyl, n-C14:0)  (cytoplasm)
   MetaNetX MNXR103230

21. Phosphatidylserine decarboxylase (n-C16:1), EC 4.1.1.65
   H+ + Phosphatidylserine (dihexadec-9-enoyl, n-C16:1) -> CO2 + Phosphatidylethanolamine (dihexadec-9enoyl, n-C16:1)  (cytoplasm)
   MetaNetX MNXR103233

22. CDP-diacylglycerol synthetase (n-C14:0), EC 2.7.7.41
   CTP + H+ + 1,2-ditetradecanoyl-sn-glycerol 3-phosphate -> CDP-1,2-ditetradecanoylglycerol + Diphosphate  (cytoplasm)
   MetaNetX MNXR97155

23. Phosphatidylserine decarboxylase (n-C18:1), EC 4.1.1.65
   H+ + Phosphatidylserine (dioctadec-11-enoyl, n-C18:1) -> CO2 + Phosphatidylethanolamine (dioctadec-11-enoyl, n-C18:1)  (cytoplasm)
   MetaNetX MNXR103235

24. Choline phosphate cytididyltransferase, EC 2.7.7.15
   Choline phosphate + CTP + H+ -> CDPcholine + Diphosphate  (cytoplasm)
   Rhea 19000, 18997; KEGG R01890; MetaNetX MNXR96686

25. CDP-diacylglycerol synthetase (18:1(11Z)/16:0)
   CTP + 3 H+ + 1-(11Z)-octadecenoyl,2-hexadecanoyl-sn-glycerol 3-phosphate -> CDP-1-(9Z)-octadecenoyl,2-hexadecanoyl-sn-glycerol + Diphosphate  (cytoplasm)
   MetaNetX MNXR96548

26. Lysophospholipase (18:1(11Z))
   1-Acyl-sn-glycero-3-phosphoethanolamine (18:1(11Z)) + H2O -> Sn-Glycero-3-phosphoethanolamine + H+ + Octadecenoate (n-C18:1)  (cytoplasm)
   MetaNetX MNXR101197

27. Lysophospholipase (18:2(9Z,12Z))
   1-Acyl-sn-glycero-3-phosphoethanolamine (18:2(9Z,12Z)) + H2O -> Sn-Glycero-3-phosphoethanolamine + H+ + Linoleic acid (all cis C18:2) n-6  (cytoplasm)
   MetaNetX MNXR101199

28. CDP-diacylglycerol synthetase (n-C18:0), EC 2.7.7.41
   CTP + H+ + 1,2-dioctadecanoyl-sn-glycerol 3-phosphate -> CDP-1,2-dioctadecanoylglycerol + Diphosphate  (cytoplasm)
   MetaNetX MNXR97160

29. CDP-diacylglycerol synthetase (n-C18:1), EC 2.7.7.41
   CTP + H+ + 1,2-dioctadec-11-enoyl-sn-glycerol 3-phosphate -> CDP-1,2-dioctadec-11-enoylglycerol + Diphosphate  (cytoplasm)
   MetaNetX MNXR97161

30. Glycerophosphodiester phosphodiesterase (Glycerophosphocholine), EC 3.1.4.2, 3.1.4.46
   Sn-Glycero-3-phosphocholine + H2O -> Choline + Glycerol 3-phosphate + H+  (cytoplasm)
   Rhea 16064, 16062; KEGG R01030; MetaNetX MNXR100410

31. Phosphatidylserine decarboxylase (n-C18:0), EC 4.1.1.65
   H+ + Phosphatidylserine (dioctadecanoyl, n-C18:0) -> CO2 + Phosphatidylethanolamine (dioctadecanoyl, n-C18:0)  (cytoplasm)
   MetaNetX MNXR103234

32. Phosphatidylinositol synthase (Homo sapiens), EC 2.7.8.11
   CDP-diacylglycerol(2-) + Myo-Inositol -> CMP + H+ + 1-phosphatidyl-1D-myo-inositol(1-)  (cytoplasm)
   Genes: THOM_1135 or THOM_2592
   Rhea 11583, 11582; KEGG R01802; MetaNetX MNXR96545

33. Phosphatidylinositol 4-kinase, EC 2.7.1.67
   ATP + 1-phosphatidyl-1D-myo-inositol(1-) -> ADP + H+ + 1-phosphatidyl-1D-myo-inositol 4-phosphate(3-)  (cytoplasm)
   Genes: THOM_2124 or THOM_2126 or THOM_2542
   Rhea 19879, 19877; KEGG R03361; MetaNetX MNXR102843

Genes: THOM_1135, THOM_2592, THOM_2124, THOM_2126, THOM_2542